Tryptophan metabolism in Enterococcus faecalis TX0109
Subsystem of AGORA2 Enterococcus faecalis TX0109, a genome-scale metabolic model of Enterococcus faecalis TX0109, version 2.01. It holds 6 reactions and 5 genes.

1. 3-Hydroxykynurenamine Decarboxy-Lyase, EC 1.1.1.59
   3-hydroxy-L-kynurenine + H+ => 3-Hydroxykynurenamine + CO2  (cytosol)
   Genes: WP_002355939.1

2. Acetyl Coenzyme A C-Acetyltransferase, EC 2.3.1.9
   2 Acetyl-CoA <=> Acetoacetyl-CoA + CoA  (cytosol)

3. 5-(2-Formylethyl)-4,6-dihydroxypicolinate: NADP+ Oxidoreductase
   5-(beta-Formylethyl)-4,6-dihydroxypicolinate + H2O + NADP+ <=> 5-(beta-Carboxyethyl)-4,6-dihydroxypicolinate + 2 H+ + NADPH  (cytosol)
   Genes: HMPREF9505_RS12600 or WP_002397810.1

4. 5-(2-Formylethyl)-4,6-dihydroxypicolinate: NAD+ Oxidoreductase
   5-(beta-Formylethyl)-4,6-dihydroxypicolinate + H2O + NAD+ <=> 5-(beta-Carboxyethyl)-4,6-dihydroxypicolinate + 2 H+ + NADH  (cytosol)
   Genes: WP_002397810.1 or HMPREF9505_RS12600

5. 3-Hydroxyanthranilate carboxylyase
   3-hydroxyanthranilate <=> 2-Aminophenol + CO2  (cytosol)
   Genes: WP_002355939.1

6. Catalase, EC 1.11.1.6
   2 3-hydroxyanthranilate + 4 O2 => Cinnavalininate + 2 Hydrogen peroxide + 4 H+ + 2 superoxide  (cytosol)
   Genes: WP_002398299.1 or HMPREF9505_RS15580